Lipopolysaccharide Biosynthesis / Recycling in an organism or community that the file does not name
Subsystem of iNdis (maureencarey/paradigm), a genome-scale metabolic model of an organism or community that the file does not name. It holds 3 reactions.
The model file names no subsystems; reactions are grouped by the subsystem or pathway that their identifiers have in BiGG, VMH, KEGG or MetaCyc, so a group may be only a fragment of its pathway.

reaction | equation | compartment | EC | gene rule | PMID
Lipid (cold) A transport via ABC system (periplasm) | ATP [cytoplasm] + H2O [cytoplasm] + Cold adapted KDO(2)-lipid (A) [cytoplasm] => ADP [cytoplasm] + H+ [cytoplasm] + Cold adapted KDO(2)-lipid (A) [extracellular] + Phosphate [cytoplasm] | several | - | - | -
Lipid A transport via ABC system (periplasm) | ATP [cytoplasm] + H2O [cytoplasm] + KDO(2)-lipid (A) [cytoplasm] => ADP [cytoplasm] + H+ [cytoplasm] + KDO(2)-lipid (A) [extracellular] + Phosphate [cytoplasm] | several | - | - | -
Core oligosaccharide lipid A transport via ABC system (periplasm) | ATP [cytoplasm] + Core oligosaccharide lipid A [cytoplasm] + H2O [cytoplasm] => ADP [cytoplasm] + Core oligosaccharide lipid A [extracellular] + H+ [cytoplasm] + Phosphate [cytoplasm] | several | - | - | -